Bacteria_sp_5 (MetabioinfomicsLab/Sanguineti_2025_code): seed.pwy223
Organism: an organism or community that the file does not name
3 reactions and 4 genes.

1. N6-(1,2-dicarboxyethyl)AMP AMP-lyase (fumarate-forming), EC 4.3.2.2
   Adenylosuccinate <=> AMP + Fumarate  (cytosol)
   Genes: mca_mca_bin_89263_contig_99289_2465_3592

2. 1-(5'-Phosphoribosyl)-5-amino-4-(N-succinocarboxamide)-imidazole AMP-lyase, EC 4.3.2.2
   SAICAR <=> H+ + Fumarate + AICAR  (cytosol)
   Genes: mca_mca_bin_89263_contig_99289_2465_3592

3. S-adenosyl-L-methionine:tRNA 5-methylaminomethyl-2-thiouridinemethyltransferase, EC 2.1.1.61
   S-Adenosyl-L-methionine + tRNA containing 5-aminomethyl-2-thiouridine => H+ + S-Adenosyl-homocysteine + tRNA containing 5-methylaminomethyl-2-thiouridylate  (cytosol)
   Genes: mca_mca_bin_89263_contig_118535_1181_21 or mca_mca_bin_89263_contig_120735_132_1505 or mca_mca_bin_89263_contig_78336_387_1610